# Cardiolipin Biosynthesis CL(11:0/14:0/i-16:0/22:0) (PW185913)

Organism: Homo sapiens
Category: Metabolic

## Summary
Cardiolipin (CL) is an important component of the inner mitochondrial membrane where it constitutes about 20% of the total lipid composition. It is essential for the optimal function of numerous enzymes that are involved in mitochondrial energy metabolism (Wikipedia). Cardiolipin biosynthesis occurs mainly in the mitochondria, but there also exists an alternative synthesis route for CDP-diacylglycerol that takes place in the endoplasmic reticulum. This second route may supplement this pathway. All membrane-localized enzymes are coloured dark green in the image. First, dihydroxyacetone phosphate (or glycerone phosphate) from glycolysis is used by the cytosolic enzyme glycerol-3-phosphate dehydrogenase [NAD(+)] to synthesize sn-glycerol 3-phosphate. Second, the mitochondrial outer membrane enzyme glycerol-3-phosphate acyltransferase esterifies an acyl-group to the sn-1 position of sn-glycerol 3-phosphate to form 1-acyl-sn-glycerol 3-phosphate (lysophosphatidic acid or LPA). Third, the enzyme 1-acyl-sn-glycerol-3-phosphate acyltransferase converts LPA into phosphatidic acid (PA or 1,2-diacyl-sn-glycerol 3-phosphate) by esterifying an acyl-group to the sn-2 position of the glycerol backbone. PA is then transferred to the inner mitochondrial membrane to continue cardiolipin synthesis. Fourth, magnesium-dependent phosphatidate cytidylyltransferase catalyzes the conversion of PA into CDP-diacylglycerol. Fifth, CDP-diacylglycerol--glycerol-3-phosphate 3-phosphatidyltransferase synthesizes phosphatidylglycerophosphate (PGP). Sixth, phosphatidylglycerophosphatase and protein-tyrosine phosphatase dephosphorylates PGP to form phosphatidylglycerol (PG). Last, cardiolipin synthase catalyzes the synthesis of cardiolipin by transferring a phosphatidyl group from a second CDP-diacylglycerol to PG. It requires a divalent metal cation cofactor.

## References
PMID 16678169, PMID 21173190, PMID 22409430, PMID 16460752